Glycerolipid metabolism in Shewanella oneidensis
Subsystem of Shewanella_oneidensis_MR-1_SEED_model (cdanielmachado/carveme_paper), a genome-scale metabolic model of Shewanella oneidensis. It holds 3 reactions and 7 genes.
The model file names no subsystems; reactions are grouped by the subsystem or pathway that their identifiers have in BiGG, VMH, KEGG or MetaCyc, so a group may be only a fragment of its pathway.

1. ATP:glycerol 3-phosphotransferase (rxn00615_c0), EC 2.7.1.30
   ATP + Glycerol <-> ADP + H+ + Glycerol-3-phosphate  (cytosol_0)
   Genes: SO4230

2. Glycerol:NAD+ oxidoreductase (rxn00763_c0), EC 1.1.1.-, 1.1.1.1, 1.1.1.21
   NAD + Glycerol <-> NADH + H+ + D-Glyceraldehyde  (cytosol_0)
   Genes: SO2477 or SO_A0164 or SO2136 or SO1490

3. D-Glyceraldehyde:NAD+ oxidoreductase (rxn01286_c0), EC 1.2.1.3
   H2O + NAD + D-Glyceraldehyde -> NADH + 2 H+ + Glycerate  (cytosol_0)
   Genes: SO4480 or SO3683

Genes: SO4230, SO2477, SO_A0164, SO2136, SO1490, SO4480, SO3683